1717.381 (emmamglass/ProbioticsAndWomensHealth): Transport
Organism: Corynebacterium diphtheriae
40 reactions.
The model file names no subsystems; reactions are grouped by the subsystem or pathway that their identifiers have in BiGG, VMH, KEGG or MetaCyc, so a group may be only a fragment of its pathway.

1. Light_rxn_1 (rxn31584_c)
   2 NADPH [cytosol] + O2 [cytosol] + 14 H+ [cytosol] => 2 H2O [extracellular] + 12 H+ [extracellular] + 2 NADP [cytosol]

2. Abc-Type Manganese Permease Complex (rxn05149_c), EC 3.6.3.35, 3.A.1.15.-, 7.2.2.c
   Mn2+ [extracellular] + H2O [extracellular] + ATP [cytosol] <=> Mn2+ [cytosol] + ADP [cytosol] + Phosphate [cytosol] + H+ [cytosol]

3. Nonpolar-Amino-Acid-Transporting Atpase (rxn18585_c), EC 3.6.3.22
   L-Tryptophan [extracellular] + H2O [extracellular] + ATP [cytosol] => ADP [cytosol] + Phosphate [cytosol] + L-Tryptophan [cytosol] + H+ [cytosol]

4. tryptophan uptake (rxn05222_c)
   L-Tryptophan [extracellular] <=> L-Tryptophan [cytosol]

5. Fructose-6-phosphate transport via phosphate antiport (rxn05554_c)
   D-fructose-6-phosphate [extracellular] + 2 Phosphate [extracellular] <=> 2 Phosphate [cytosol] + D-fructose-6-phosphate [cytosol]

6. D-Fructose 6-phosphate transport via proton symport (rxn12537_c)
   H+ [extracellular] + D-fructose-6-phosphate [extracellular] <=> H+ [cytosol] + D-fructose-6-phosphate [cytosol]

7. calcium efflux  via ABC system (rxn05513_c), EC 3.6.3.-, 3.6.3.8, 7.2.2.h
   H2O [extracellular] + ATP [cytosol] + Ca2+ [extracellular] <=> Ca2+ [cytosol] + ADP [cytosol] + Phosphate [cytosol] + H+ [cytosol]

8. Biotin ABC transporter (rxn05223_c)
   BIOT [extracellular] + H2O [extracellular] + ATP [cytosol] => ADP [cytosol] + Phosphate [cytosol] + H+ [cytosol] + BIOT [cytosol]

9. Trithionate Reductase (rxn30531_c)
   Menaquinol 8 [extracellular] + Trithionate [extracellular] <=> Menaquinone 8 [cytosol] + Sulfite [cytosol] + H2S2O3 [cytosol]

10. Nicotinamide Transport (rxn10867_c)
   Nicotinamide [extracellular] <=> Nicotinamide [cytosol]

11. Cotransport of L-leucine and H+ (rxn46214_c)
   2 H+ [extracellular] + 2 L-Leucine [extracellular] <=> 2 H+ [cytosol] + 2 L-Leucine [cytosol]

12. sodium proton antiporter (H:NA is 1.5) (periplasm) (rxn08982_c)
   3 H+ [extracellular] + 2 Na+ [extracellular] <=> 3 H+ [cytosol] + 2 Na+ [cytosol]

13. Trans-Rxnavi-26458.Ce.Brachyexp.Deoxycytidine_Deoxycytidine (rxn11014_c)
   Deoxycytidine [extracellular] <=> Deoxycytidine [cytosol]

14. Thiamine Transport Via Abc System (rxn05177_c), EC 7.6.2.p
   Thiamin [extracellular] + H2O [extracellular] + ATP [cytosol] => ADP [cytosol] + Phosphate [cytosol] + H+ [cytosol] + Thiamin [cytosol]

15. Cotransport of L-methionine and H+ (rxn47471_c)
   2 L-Methionine [extracellular] + 2 H+ [extracellular] <=> 2 L-Methionine [cytosol] + 2 H+ [cytosol]

16. Chloride/Proton Antiport (rxn08233_c)
   2 Cl- [extracellular] + H+ [extracellular] <=> H+ [cytosol] + 2 Cl- [cytosol]

17. Pantothenate transport via diffusion (rxn34523_c)
   PAN [extracellular] <=> PAN [cytosol]

18. Monosaccharide-Transporting Atpase (rxn05549_c), EC 3.6.3.17
   Thyminose [extracellular] + H2O [extracellular] + ATP [cytosol] => ADP [cytosol] + Phosphate [cytosol] + H+ [cytosol] + Thyminose [cytosol]

19. Folate Transport (Plasma Membrane) (rxn29888_c)
   Folate [extracellular] <=> Folate [cytosol]

20. Rxnbwi-115367.Ce (rxn05166_c)
   Co2+ [extracellular] + H2O [extracellular] + ATP [cytosol] <=> ADP [cytosol] + Phosphate [cytosol] + H+ [cytosol] + Co2+ [cytosol]

21. Pyridoxine active transporter (COG3601_c)
   H2O [cytosol] + ATP [cytosol] + Pyridoxol [extracellular] => ADP [cytosol] + Phosphate [cytosol] + H+ [cytosol] + Pyridoxol [cytosol]

22. ATP phosphohydrolase (polar-amino-acid-importing) (rxn18579_c), EC 3.6.3.21
   H2O [extracellular] + ATP [cytosol] + L-Tyrosine [extracellular] => ADP [cytosol] + Phosphate [cytosol] + H+ [cytosol] + L-Tyrosine [cytosol]

23. Mg2+-Importing Atpase (rxn08924_c), EC 3.6.3.2, 7.2.2.m
   Mg [extracellular] + H2O [extracellular] + ATP [cytosol] => ADP [cytosol] + Phosphate [cytosol] + H+ [cytosol] + Mg [cytosol]

24. Riboflavin permease (rxn05224_c)
   Riboflavin [extracellular] <=> Riboflavin [cytosol]

25. Cotransport of L-phenylalanine and H+ (rxn40745_c)
   2 L-Phenylalanine [extracellular] + 2 H+ [extracellular] <=> 2 L-Phenylalanine [cytosol] + 2 H+ [cytosol]

26. Nonpolar-Amino-Acid-Transporting Atpase (rxn05168_c), EC 3.6.3.22
   L-Valine [extracellular] + H2O [extracellular] + ATP [cytosol] => ADP [cytosol] + Phosphate [cytosol] + H+ [cytosol] + L-Valine [cytosol]

27. L-proline transport via diffusion (extracellular to periplasm) (rxn09193_c)
   L-Proline [extracellular] <=> L-Proline [cytosol]

28. adenosine transport via diffusion (extracellular to periplasm) (rxn08069_c)
   Adenosine [extracellular] <=> Adenosine [cytosol]

29. nitrite Reductase (Menaquinole-8, periplasm) (rxn09019_c)
   H+ [extracellular] + Nitrite [extracellular] + 3 Menaquinol 8 [extracellular] => 2 H2O [cytosol] + NH3 [cytosol] + 3 Menaquinone 8 [cytosol]

30. Cotransport of L-alanine and H+ (rxn47859_c)
   2 L-Alanine [extracellular] + 2 H+ [extracellular] <=> 2 L-Alanine [cytosol] + 2 H+ [cytosol]

31. sodium independent glutamine/arginine exchange (rxn27379_c)
   L-Arginine [extracellular] + L-Glutamine [extracellular] <=> L-Arginine [cytosol] + L-Glutamine [cytosol]

32. aspartate-glutamate peroxisomal shuttle (rxn09865_c)
   L-Glutamate [extracellular] + L-Aspartate [extracellular] <=> L-Glutamate [cytosol] + L-Aspartate [cytosol]

33. Cotransport of L-glycine and H+ (rxn42058_c)
   2 Glycine [extracellular] + 2 H+ [extracellular] <=> 2 Glycine [cytosol] + 2 H+ [cytosol]

34. L-Lysine Transport Out Via Proton Antiport Reversible (rxn05305_c)
   L-Lysine [extracellular] + H+ [extracellular] <=> L-Lysine [cytosol] + H+ [cytosol]

35. Cotransport of L-histidine and H+ (rxn44825_c)
   2 H+ [extracellular] + 2 L-Histidine [extracellular] <=> 2 H+ [cytosol] + 2 L-Histidine [cytosol]

36. L-isoleucine transport via diffusion (extracellular to periplasm) (rxn08747_c)
   L-Isoleucine [extracellular] <=> L-Isoleucine [cytosol]

37. Cotransport of L-serine and H+ (rxn42988_c)
   2 L-Serine [extracellular] + 2 H+ [extracellular] <=> 2 L-Serine [cytosol] + 2 H+ [cytosol]

38. Trans-Rxnbwi-115637.Ce.Maizeexp.Thr_Thr (rxn05300_c)
   H+ [extracellular] + L-Threonine [extracellular] <=> H+ [cytosol] + L-Threonine [cytosol]

39. Cotransport of L-cysteine and H+ (rxn47074_c)
   2 H+ [extracellular] + 2 L-Cysteine [extracellular] <=> 2 H+ [cytosol] + 2 L-Cysteine [cytosol]

40. Trans-Rxnbwi-115362.Ce.Maizeexp.Asn_Asn (rxn05220_c)
   L-Asparagine [extracellular] <=> L-Asparagine [cytosol]